SRR9220717.asm1 (Gibbons-Lab/2021_microbiome_course_data): Glycolysis / Gluconeogenesis
Organism: an organism or community that the file does not name
32 reactions and 60 genes.
The model file names no subsystems; reactions are grouped by the subsystem or pathway that their identifiers have in BiGG, VMH, KEGG or MetaCyc, so a group may be only a fragment of its pathway.

1. 6-phospho-beta-glucosidase (6PHBG), EC 3.2.1.86
   H2O + Salicin 6-phosphate ⇌ 2-(Hydroxymethyl)phenol + D-Glucose 6-phosphate  (cytosol)
   Genes: k141_141_84
   MetaNetX MNXR95104

2. Glucose-6-phosphate phosphatase (G6PP), EC 3.1.3.58, 3.1.3.9
   D-Glucose 6-phosphate + H2O → D-Glucose + Phosphate  (cytosol)
   Genes: k141_136_90 or k141_179_23 or k141_217_21
   Rhea 16689, 16690; KEGG R00303; MetaNetX MNXR99912

3. GalMr_2
   Alpha D-glucose ⇌ D-Glucose  (cytosol)

4. Hexokinase (D-glucose:ATP) (HEX1), EC 2.7.1.1, 2.7.1.2
   ATP + D-Glucose → ADP + D-Glucose 6-phosphate + H+  (cytosol)
   Genes: k141_136_9 or k141_195_199 or k141_77_24
   Rhea 17825, 17826; KEGG R00299; MetaNetX MNXR100612

5. Glucose-6-phosphate isomerase (PGI), EC 5.3.1.9
   D-Glucose 6-phosphate ⇌ D-Fructose 6-phosphate  (cytosol)
   Genes: k141_118_21 or k141_96_11
   MetaNetX MNXR102535

6. Fructose 6-phosphate aldolase (F6PA), EC 4.1.2
   D-Fructose 6-phosphate ⇌ Dihydroxyacetone + Glyceraldehyde 3-phosphate  (cytosol)
   Genes: k141_172_117 or k141_217_24
   Rhea 28002, 28003; MetaNetX MNXR99075

7. Fructose-bisphosphate aldolase (FBA), EC 4.1.2.13
   D-Fructose 1,6-bisphosphate ⇌ Dihydroxyacetone phosphate + Glyceraldehyde 3-phosphate  (cytosol)
   Genes: k141_138_27 or k141_138_28 or k141_141_58 or k141_195_124 or k141_215_161
   Rhea 14729, 14730; KEGG R01068; MetaNetX MNXR99459

8. Triose-phosphate isomerase (TPI), EC 5.3.1.1
   Dihydroxyacetone phosphate ⇌ Glyceraldehyde 3-phosphate  (cytosol)
   Genes: k141_141_57 or k141_172_86
   Rhea 18585, 18586; KEGG R01015; MetaNetX MNXR104918

9. Glyceraldehyde-3-phosphate dehydrogenase (GAPD), EC 1.2.1.12, 1.2.1.59
   Glyceraldehyde 3-phosphate + NAD+ + Phosphate ⇌ 3-Phospho-D-glyceroyl phosphate + H+ + NADH  (cytosol)
   Genes: k141_141_56 or k141_215_167 or k141_30_108
   Rhea 10300, 10301; KEGG R01061; MetaNetX MNXR100040

10. Glyceraldehyde-3-phosphate dehydrogenase (NAD(P)+) (phosphorylating) (GAPDi_nadp), EC 1.2.1.13, 1.2.1.59
   3-Phospho-D-glyceroyl phosphate + H+ + NADPH → Glyceraldehyde 3-phosphate + NADP+ + Phosphate  (cytosol)
   Genes: k141_141_56 or k141_30_108
   Rhea 10296, 10297; KEGG R01063; MetaNetX MNXR100041

11. GD3P2
   Glyceraldehyde 3-phosphate + H2O + NADP+ → 3-Phospho-D-glycerate + 2 H+ + NADPH  (cytosol)
   Genes: k141_102_54

12. Phosphoglycerate kinase (PGK), EC 2.7.2.3
   3-Phospho-D-glycerate + ATP ⇌ 3-Phospho-D-glyceroyl phosphate + ADP  (cytosol)
   Genes: k141_141_57
   Rhea 14801, 14802; KEGG R01512; MetaNetX MNXR102538

13. Phosphoglycerate mutase (PGM), EC 5.4.2.1, 5.4.2.11, 5.4.2.12
   D-Glycerate 2-phosphate ⇌ 3-Phospho-D-glycerate  (cytosol)
   Genes: k141_121_42 or k141_193_22 or k141_40_51
   Rhea 15901, 15902; KEGG R01518; MetaNetX MNXR102547

14. Glucose 6 phosphate isomerase (G6PI3), EC 5.3.1.9
   Beta D glucose 6 phosphate ⇌ D-Fructose 6-phosphate  (cytosol)
   Genes: k141_118_21
   KEGG R03321; MetaNetX MNXR99910

15. Phosphofructokinase (PFK), EC 2.7.1.11
   ATP + D-Fructose 6-phosphate → ADP + D-Fructose 1,6-bisphosphate + H+  (cytosol)
   Genes: k141_172_83 or k141_215_112 or (k141_172_83 and k141_215_112)
   Rhea 16109, 16110; MetaNetX MNXR102507

16. Fructose-bisphosphatase (FBP), EC 3.1.3.11
   D-Fructose 1,6-bisphosphate + H2O → D-Fructose 6-phosphate + Phosphate  (cytosol)
   Genes: k141_0_85 or k141_112_33 or k141_141_48 or k141_172_92 or k141_36_41 or k141_36_54
   Rhea 11064, 11065; MetaNetX MNXR99465

17. Glucose-6-phosphateisomerase,glycosome (PGI1c)
   Alpha-D-glucose 6 phosphate ⇌ D-Fructose 6-phosphate  (cytosol)
   Genes: k141_118_21

18. Alcohol dehydrogenase (ethanol, NADP) (ALCD2y), EC 1.1.1.1, 1.1.1.184, 1.1.1.2, 1.1.1.21, 1.1.1.71
   Ethanol + NADP+ ⇌ Acetaldehyde + H+ + NADPH  (cytosol)
   Genes: k141_0_97 or k141_190_160 or k141_195_7 or k141_25_16
   KEGG R00746; MetaNetX MNXR95726

19. Enolase (ENO), EC 4.2.1.11
   D-Glycerate 2-phosphate ⇌ H2O + Phosphoenolpyruvate  (cytosol)
   Genes: k141_141_217
   Rhea 10164, 10165; KEGG R00658; MetaNetX MNXR97932

20. Pyruvate kinase (PYK), EC 2.7.1.40
   ADP + H+ + Phosphoenolpyruvate → ATP + Pyruvate  (cytosol)
   Genes: k141_128_1 or k141_215_247 or k141_215_65
   Rhea 18157, 18158; KEGG R00200; MetaNetX MNXR103371

21. L-lactate dehydrogenase (LDH_L), EC 1.1.1.27
   L-Lactate + NAD+ ⇌ H+ + NADH + Pyruvate  (cytosol)
   Genes: k141_195_213 or k141_41_60
   Rhea 23444, 23445; KEGG R00703; MetaNetX MNXR101040

22. Pyruvate dehydrogenase (PDH), EC 1.2.1.51, 1.2.4.1, 1.8.1.4, 2.3.1.12
   CoA + NAD+ + Pyruvate → Acetyl-CoA + CO2 + NADH  (cytosol)
   Genes: k141_193_140 or (k141_190_184 and k141_193_139) or (k141_193_138 and k141_212_26) or (k141_193_139 and k141_193_140) or (k141_190_184 and k141_193_138 and k141_212_26) or (k141_193_138 and k141_193_139 and k141_193_140)
   Rhea 28042, 28043; KEGG R00209; MetaNetX MNXR102425

23. Pyruvate-ferredoxin oxidoreductase (POR_syn), EC 1.2.7.1, 1.2.7.11
   CoA + 2 Oxidized ferredoxin + Pyruvate → Acetyl-CoA + CO2 + 2 Reduced ferredoxin + H+  (cytosol)
   Genes: k141_30_87
   KEGG R01196; MetaNetX MNXR103066

24. Phosphoenolpyruvate synthase (PPS), EC 2.7.9.2
   ATP + H2O + Pyruvate → AMP + 2 H+ + Phosphoenolpyruvate + Phosphate  (cytosol)
   Genes: k141_215_92
   Rhea 11364, 11365; KEGG R00199; MetaNetX MNXR103140

25. Glucose-1-phosphatase (G1PP), EC 3.1.3.10
   D-Glucose 1-phosphate + H2O → D-Glucose + Phosphate  (cytosol)
   Genes: k141_112_33 or k141_136_90 or k141_172_14
   Rhea 19933, 19934; KEGG R00304; MetaNetX MNXR99844

26. Glucose-1-phosphatase (G1PPpp), EC 3.1.3.10
   D-Glucose 1-phosphate + H2O → D-Glucose + Phosphate  (periplasm)
   Genes: k141_142_74 or k141_190_111
   Rhea 19933, 19934; KEGG R00304; MetaNetX MNXR99844

27. Glycine-cleavage complex (GCCc), EC 1.8.1.4
   Dihydrolipolprotein H2S2X + NAD+ → H+ + Lipoylprotein S2X + NADH  (cytosol)
   Genes: k141_190_184 or k141_193_140 or (k141_190_184 and k141_193_140) or (k141_141_82 and k141_141_83 and k141_193_140)
   KEGG R03815; MetaNetX MNXR100069

28. Glucose-1-phosphate adenylyltransferase (GLGC), EC 2.7.7.27
   ATP + D-Glucose 1-phosphate + H+ → ADPglucose + Diphosphate  (cytosol)
   Genes: k141_48_121 or k141_54_1
   Rhea 12120, 12121; KEGG R00948; MetaNetX MNXR100243

29. Glucokinase/hexokinase (glc-A) (GLUKA_1)
   ATP + Alpha D-glucose → ADP + Alpha-D-glucose 6 phosphate + H+  (cytosol)
   Genes: k141_77_24

30. Phosphoenolpyruvate carboxykinase (GTP) (PEPCK_re), EC 4.1.1.32
   GTP + Oxaloacetate → CO2 + GDP + Phosphoenolpyruvate  (cytosol)
   Genes: k141_48_154
   Rhea 10388, 10389; KEGG R00431; MetaNetX MNXR102487

31. 1,4-alpha-glucan branching enzyme (glycogen -> bglycogen) (GLBRAN2), EC 2.4.1.18
   Glycogen C6H10O5 → Branching glycogen  (cytosol)
   Genes: k141_48_119
   MetaNetX MNXR100155

32. Glycogen debranching enzyme (bglycogen -> glycogen) (GLDBRAN2), EC 2.4.1.18
   Branching glycogen → Glycogen C6H10O5  (cytosol)
   Genes: k141_48_120
   MetaNetX MNXR100155